One subsystem of AGORA2 Mycobacterium abscessus 5S 1212, a genome-scale metabolic model of Mycobacterium abscessus 5S 1212, version 2.01: 9 reactions and 10 genes.
Reactions are grouped by the subsystem they have in other AGORA2 strains.

1. 4-hydroxy-tetrahydrodipicolinate synthase
   L-Aspartate 4-semialdehyde + Pyruvate ⇌ 4-hydroxy-tetrahydrodipicolinate + Water + proton  (cytoplasm)
   Genes: 1001733.3.1986.peg or 1001733.3.442.peg

2. 4-hydroxy-tetrahydrodipicolinate reductase
   4-hydroxy-tetrahydrodipicolinate + proton + Nicotinamide adenine dinucleotide - reduced ⇌ Water + Nicotinamide adenine dinucleotide + 2,3,4,5-Tetrahydrodipicolinate  (cytoplasm)
   Genes: 1001733.3.1997.peg

3. tetrahydrodipicolinate succinylase, EC 2.3.1.117
   Water + Succinyl-CoA + 2,3,4,5-Tetrahydrodipicolinate → Coenzyme A + N-Succinyl-2-L-amino-6-oxoheptanedioate  (cytoplasm)
   Genes: 1001733.3.714.peg

4. succinyldiaminopimelate transaminase, EC 2.6.1.17
   2-Oxoglutarate + N-Succinyl-LL-2,6-diaminoheptanedioate ⇌ L-glutamate + N-Succinyl-2-L-amino-6-oxoheptanedioate  (cytoplasm)
   Genes: 1001733.3.707_9.peg

5. Acetyl-L,L-diaminopimelate aminotransferase, EC 2.6.1.-
   2-Oxoglutarate + N6-Acetyl-LL-2,6-diaminoheptanedioate ⇌ N Acetyl L 2 amino 6 oxopimelate + L-glutamate  (cytoplasm)
   Genes: 1001733.3.3780.peg

6. N-acetyl-L,L-diaminopimelate deacetylase, EC 3.5.1.47
   Water + N6-Acetyl-LL-2,6-diaminoheptanedioate ⇌ LL-2,6-Diaminoheptanedioate + Acetate  (cytoplasm)
   Genes: 1001733.3.1945_17.peg

7. diaminopimelate epimerase, EC 5.1.1.7
   LL-2,6-Diaminoheptanedioate ⇌ meso-2,6-Diaminoheptanedioate  (cytoplasm)
   Genes: HJ86_RS15825

8. lysine decarboxylase, EC 4.1.1.18
   proton + L-lysine → 1,5-Diaminopentane + Carbon dioxide  (cytoplasm)
   Genes: HJ86_RS24825

9. succinyl-diaminopimelate desuccinylase, EC 3.5.1.18
   Water + N-Succinyl-LL-2,6-diaminoheptanedioate → LL-2,6-Diaminoheptanedioate + Succinate  (cytoplasm)
   Genes: 1001733.3.715.peg

Genes: 1001733.3.1997.peg, 1001733.3.1986.peg, 1001733.3.442.peg, 1001733.3.3780.peg, 1001733.3.1945_17.peg, HJ86_RS15825, HJ86_RS24825, 1001733.3.715.peg, 1001733.3.707_9.peg, 1001733.3.714.peg

Subsystem: Lysine metabolism